242231.10 (emmamglass/PATHGENN): Sulfur metabolism
Organism: Neisseria gonorrhoeae FA 1090
5 reactions and 4 genes.
The model file names no subsystems; reactions are grouped by the subsystem or pathway that their identifiers have in BiGG, VMH, KEGG or MetaCyc, so a group may be only a fragment of its pathway.
Gene identifiers with a prefix, such as mthm:FZP57_04195, appear to be sequence matches in KEGG and can belong to other species.

- 3-phosphoadenylylsulfate + trdrd <=> Adenosine 3-5-bisphosphate + H+ + Sulfite + trdox in the cytosol. Phosphoadenylyl-Sulfate Reductase (Thioredoxin) (EC 1.8.4.8), encoded by mthm:FZP57_04195.
- HCN + H2S2O3 <=> Thiocyanate + H+ + Sulfite in the cytosol. thiosulfate:cyanide sulfurtranserase (EC 2.8.1.1), encoded by bri:FDF13_08965.
- FAD + AMP + H+ + Sulfite => APS + FADH2 in the cytosol. Amp,Sulfite:Acceptor Oxidoreductase (Adenosine-5'-Phosphosulfate-Forming) (EC 1.8.99.2), no gene assigned.
- Decylubiquinone + 2 H2S2O3 <=> Decylubiquinol + Tetrathionate in the cytosol. thiosulfate:6-decylubiquinone oxidoreductase (EC 1.8.5.2), encoded by sclf:BB341_10115.
- 2 Cytochrome c3+ + H2S <=> H+ + S + 2 Cytochrome c2+ in the cytosol. hydrogen-sulfide:flavocytochrome c oxidoreductase (EC 1.8.2.3), encoded by azd:CDA09_01115.

Genes: mthm:FZP57_04195, sclf:BB341_10115, bri:FDF13_08965, azd:CDA09_01115